One subsystem of Tepidimicrobiaceae_MAG_01_testmultiplegenomes (TheMEMOLab/SalmonMicrobialGenomeAtlas_SMGA), a genome-scale metabolic model of an organism or community that the file does not name: 13 reactions and 5 genes.

- Glyceraldehyde 3-phosphate + H+ + Pyruvate => CO2 + 1-deoxy-D-xylulose 5-phosphate in the cytosol. 1-deoxy-D-xylulose 5-phosphate synthase (EC 2.2.1.7), no gene assigned.
- 1-deoxy-D-xylulose 5-phosphate + H+ + NADPH <=> 2-C-methyl-D-erythritol 4-phosphate + NADP+ in the cytosol. 1-deoxy-D-xylulose reductoisomerase, reversible, no gene assigned.
- 2-C-methyl-D-erythritol 4-phosphate + CTP + H+ => 4-(cytidine 5-diphospho)-2-C-methyl-D-erythritol + Diphosphate in the cytosol. 2-C-methyl-D-erythritol 4-phosphate cytidylyltransferase (EC 2.7.7.60), encoded by Tepidimicrobiaceae_MAG_01__testmultiplegenomes.RAST.CDS.194.
- 4-(cytidine 5-diphospho)-2-C-methyl-D-erythritol + ATP => 2-phospho-4-(cytidine 5-diphospho)-2-C-methyl-D-erythritol + ADP + H+ in the cytosol. 4-(cytidine 5-diphospho)-2-C-methyl-D-erythritol kinase (EC 2.7.1.148), encoded by Tepidimicrobiaceae_MAG_01__testmultiplegenomes.RAST.CDS.284 or Tepidimicrobiaceae_MAG_01__testmultiplegenomes.RAST.CDS.368.
- 2-phospho-4-(cytidine 5-diphospho)-2-C-methyl-D-erythritol => 2-C-methyl-D-erythritol 2,4-cyclodiphosphate + CMP in the cytosol. 2-C-methyl-D-erythritol 2,4-cyclodiphosphate synthase (EC 4.6.1.12), encoded by Tepidimicrobiaceae_MAG_01__testmultiplegenomes.RAST.CDS.193.
- 2-C-methyl-D-erythritol 2,4-cyclodiphosphate + NADH => 1-hydroxy-2-methyl-2-(E)-butenyl 4-diphosphate + H2O + NAD+ in the cytosol. 2C-methyl-D-erythritol 2,4 cyclodiphosphate dehydratase, no gene assigned.
- 1-hydroxy-2-methyl-2-(E)-butenyl 4-diphosphate + H+ + NADPH <=> Dimethylallyl diphosphate + H2O + NADP+ in the cytosol. 4-hydroxy-3-methylbut-2-enyl diphosphate reductase (NADP), reversible, no gene assigned.
- 2-trans,6-trans,10-trans-geranylgeranyl diphosphate(3-) + Isopentenyl diphosphate => all-trans-Pentaprenyl diphosphate + Diphosphate in the cytosol. geranylgeranyltranstransferase (EC 2.5.1.81), encoded by Tepidimicrobiaceae_MAG_01__testmultiplegenomes.RAST.CDS.1037.
- Isopentenyl diphosphate + all-trans-Pentaprenyl diphosphate => all-trans-Hexaprenyl diphosphate + Diphosphate in the cytosol. trans-pentaprenyltranstransferase (EC 2.5.1.-), encoded by Tepidimicrobiaceae_MAG_01__testmultiplegenomes.RAST.CDS.1037.
- all-trans-Hexaprenyl diphosphate + Isopentenyl diphosphate => all-trans-Heptaprenyl diphosphate + Diphosphate in the cytosol. trans-hexaprenyltranstransferase (EC 2.5.1.-), encoded by Tepidimicrobiaceae_MAG_01__testmultiplegenomes.RAST.CDS.1037.
- all-trans-Heptaprenyl diphosphate + Isopentenyl diphosphate => all-trans-Octaprenyl diphosphate + Diphosphate in the cytosol. all-trans-Heptaprenyltransferase, no gene assigned.
- 7 Isopentenyl diphosphate + trans,trans,cis-Geranylgeranyl diphosphate => 7 Diphosphate + Undecaprenyl diphosphate in the cytosol. di-trans,poly-cis-Decaprenyl-diphosphate:isopentenyl-diphosphate, no gene assigned.
- Farnesyl diphosphate + 4 Isopentenyl diphosphate => all-trans-Heptaprenyl diphosphate + 4 Diphosphate in the cytosol. prenyl transferase, encoded by Tepidimicrobiaceae_MAG_01__testmultiplegenomes.RAST.CDS.1037.

Genes: Tepidimicrobiaceae_MAG_01__testmultiplegenomes.RAST.CDS.284, Tepidimicrobiaceae_MAG_01__testmultiplegenomes.RAST.CDS.368, Tepidimicrobiaceae_MAG_01__testmultiplegenomes.RAST.CDS.1037, Tepidimicrobiaceae_MAG_01__testmultiplegenomes.RAST.CDS.193, Tepidimicrobiaceae_MAG_01__testmultiplegenomes.RAST.CDS.194

Subsystem: Terpenoid backbone biosynthesis